Reactions with no subsystem in Pyrococcus abyssi (strain GE5 / Orsay)
Subsystem of Path2Models BMID000000141296, a genome-scale metabolic model of Pyrococcus abyssi (strain GE5 / Orsay). It holds 13 reactions and 21 genes.

reaction | equation | compartment | EC | gene rule | PMID
O3-acetyl-L-serine:thiosulfate 2-amino-2-carboxyethyltransferase (reducing, L-cysteine-forming) | H(+) + thioredoxin + trioxidosulfanidosulfate(1-) + O-acetyl-L-serine zwitterion <=> thioredoxin disulfide + acetate + L-cysteine zwitterion + HSO(3)(-) | intracellular | 2.5.1.47, 2.5.1.49, 4.2.99.8 | PAB0250 | -
R02508 | H(+) + succinate(2-) + cystathionine <=> L-cysteine zwitterion + O-succinyl-L-homoserinate(1-) | intracellular | 2.5.1.48 | PAB0605 | -
2-Acetolactate pyruvate-lyase (carboxylating) | pyruvate + 2-Hydroxyethyl-ThPP <=> H(+) + 2-acetyllactate + Thiamine diphosphate | intracellular | 2.2.1.6 | PAB0888 | -
2-oxoglutarate:[dihydrolipoyllysine-residue succinyltransferase]-lipoyllysine 2-oxidoreductase (decarboxylating, acceptor-succinylating) | 2 H(+) + 2-oxoglutarate + Enzyme N6-(lipoyl)lysine <=> CO(2) + [Dihydrolipoyllysine-residue succinyltransferase] S-succinyldihydrolipoyllysine | intracellular | 1.2.4.2 | PAB0341 or PAB0344 or PAB0345 or PAB0346 or PAB0347 or PAB0348 or PAB2359 | -
pyruvate:NAD+ 2-oxidoreductase (CoA-acetylating) | CoA + pyruvate + NAD(+) <=> NADH(2-) + CO(2) + acetyl-CoA(4-) | intracellular | 1.2.1.-, 1.2.1.51, 1.2.4.1, 1.8.1.4, 2.3.1.12 | PAB1474 or PAB1475 or PAB1476 | -
2-Oxoglutarate dehydrogenase complex | CoA + 2-oxoglutarate + NAD(+) <=> NADH(2-) + CO(2) + succinyl-CoA(5-) | intracellular | 1.2.1.52, 1.2.4.2, 1.8.1.4, 2.3.1.61 | PAB0341 or PAB0344 or PAB0345 or PAB0346 or PAB0347 or PAB0348 or PAB2359 | -
R09094 | H(+) + formate <=> CO(2) + H2 | intracellular | - | PAB1389 or PAB2442 | -
(1R,2S)-1-hydroxybutane-1,2,4-tricarboxylate:NAD+ oxidoreductase (decarboxylating) | H(+) + oxalo-glutarate <=> CO(2) + 2-oxoadipate(2-) | intracellular | 1.1.1.87 | PAB0289 | -
RXN-13158.c | NAD(+) + (2R,3S)-3-isopropylmalate(2-) <=> NADH(2-) + CO(2) + 4-methyl-2-oxopentanoate | intracellular | 1.1.1.85 | PAB2424 | -
(1R,2S)-1-hydroxybutane-1,2,4-tricarboxylate:NAD+ oxidoreductase (decarboxylating) | H(+) + NADH(2-) + oxalo-glutarate <=> NAD(+) + (1R,2S)-homoisocitrate | intracellular | 1.1.1.155, 1.1.1.87 | PAB0289 | -
(R)-2-hydroxybutane-1,2,4-tricarboxylate hydro-lyase [(1R,2S)-1-hydroxybutane-1,2,4-tricarboxylate-forming] | (1R,2S)-homoisocitrate <=> (2R)-homocitrate | intracellular | 4.2.1.114 | PAB0287 or PAB0288 | -
3-isopropylmalate dehydratase | (2S)-2-isopropylmalate(2-) <=> (2R,3S)-3-isopropylmalate(2-) | intracellular | 4.2.1.33 | PAB0891 or PAB0892 | -
BIOMASS_REACTION | glycine + L-tyrosine zwitterion + L-aspartate(1-) + L-lysinium(1+) + L-threonine zwitterion + L-isoleucine zwitterion + L-leucine zwitterion + L-valine zwitterion + L-argininium(1+) + L-asparagine zwitterion + glutamate(1-) + L-glutamine zwitterion + L-proline + L-histidine zwitterion + L-alanine zwitterion + L-serine + L-cysteine zwitterion + L-methionine zwitterion + L-phenylalanine + L-tryptophan zwitterion + AMP + GMP(3-) + CMP + UMP(2-) + dAMP + dGMP(2-) + dCMP(2-) + dTMP + glycogen + ATP => ADP + phosphate + biomass | biomass | - | - | -

Genes: PAB0250, PAB0888, PAB0605, PAB1474, PAB1475, PAB1476, PAB0341, PAB0344, PAB0345, PAB0346, PAB0347, PAB0348, PAB2359, PAB1389, PAB2442, PAB0289, PAB0287, PAB0288, PAB2424, PAB0891, PAB0892